Cardiolipin Biosynthesis CL(14:1(9Z)/18:1(11Z)/18:1(11Z)/20:1(13Z)) (PW011309)

Organism: Saccharomyces cerevisiae S288C
Source: YMDB

Reactions of these enzymes among the pathway's metabolites
1. PA(14:1(9Z)/18:1(11Z)) + Hydrogen Ion + Cytidine triphosphate => Pyrophosphate + CDP-DG(14:1(9Z)/18:1(11Z)); enzyme: Phosphatidate cytidylyltransferase (CDS1), Phosphatidate cytidylyltransferase, mitochondrial (TAM41)
2. CDP-DG(14:1(9Z)/18:1(11Z)) + Glycerol 3-phosphate => PGP(14:1(9Z)/18:1(11Z)) + Hydrogen Ion + Cytidine monophosphate; enzyme: CDP-diacylglycerol--glycerol-3-phosphate 3-phosphatidyltransferase (PGS1)
3. PGP(14:1(9Z)/18:1(11Z)) + Water => Phosphate + PG(14:1(9Z)/18:1(11Z)); enzyme: Phosphatidylglycerophosphatase GEP4, mitochondrial (GEP4)
4. PG(14:1(9Z)/18:1(11Z)) + CDP-DG(18:1(11Z)/20:1(13Z)) => Cytidine monophosphate + Hydrogen Ion + CL(14:1(9Z)/18:1(11Z)/18:1(11Z)/20:1(13Z)); enzyme: Cardiolipin synthase (CRD1)
5. CL(14:1(9Z)/18:1(11Z)/18:1(11Z)/20:1(13Z)) => 1-MLCL(0:0/16:0/16:0/16:0); enzyme: Cld1p (N1P9W4)
6. 2-MLCL(16:0/16:0/16:0/0:0) => CL(14:1(9Z)/18:1(11Z)/18:1(11Z)/20:1(13Z)); enzyme: Taz1p (N1NWI7)

Proteins
Probable 1-acyl-sn-glycerol-3-phosphate acyltransferase (SLC1, YDL052C, P33333); Glycerol-3-phosphate O-acyltransferase 1 (GPT1, YBL011W, P32784); Glycerol-3-phosphate O-acyltransferase 2 (GPT2, YKR067W, P36148); Lysophospholipid acyltransferase (ALE1, YOR175C, Q08548); CDP-diacylglycerol--glycerol-3-phosphate 3-phosphatidyltransferase (PGS1, YCL004W, P25578); Phosphatidate cytidylyltransferase (CDS1, YBR029C, P38221); Cardiolipin synthase (CRD1, YDL142C, Q07560); Lipase 5 (TGL5, YOR081C, Q12043); Lipase 4 (TGL4, YKR089C, P36165); Phosphatidylglycerophosphatase GEP4, mitochondrial (GEP4, YHR100C, P38812); Taz1p (N1NWI7); Cld1p (N1P9W4); Mitochondrial distribution and morphology protein 35 (MDM35, YKL053C-A, O60200); Mitochondrial distribution and morphology protein 10 (MDM10, YAL010C, P18409); Maintenance of mitochondrial morphology protein 1 (MMM1, YLL006W, P41800); Mitochondrial distribution and morphology protein 34 (MDM34, YGL219C, P53083); Phosphatidate cytidylyltransferase, mitochondrial (TAM41, YGR046W, P53230); Protein UPS1, mitochondrial (UPS1, YLR193C, Q05776); Lysophosphatidic acid:oleoyl-CoA acyltransferase 1 (LOA1, YPR139C, Q06508); Mitochondrial distribution and morphology protein 12 (MDM12, YOL009C, Q92328)

Metabolites
Coenzyme A; Glycerol 3-phosphate; Pyrophosphate; LPA(16:0/0:0); Cytidine triphosphate; Palmityl-CoA; Dihydroxyacetone phosphate; Cytidine monophosphate; NADPH; NADP; hexadec-2-enoyl-CoA; palmitoyl-CoA; hydron; water; phosphate; PA(16:0/16:1(9Z)); CL(14:1(9Z)/18:1(11Z)/18:1(11Z)/20:1(13Z)); 1-MLCL(0:0/16:0/16:0/16:0); 2-MLCL(16:0/16:0/16:0/0:0); CDP-DG(14:1(9Z)/18:1(11Z)); CDP-DG(18:1(11Z)/20:1(13Z)); PA(14:1(9Z)/18:1(11Z)); PGP(14:1(9Z)/18:1(11Z)); PG(14:1(9Z)/18:1(11Z)); Glycerone phosphate